# De Novo Triacylglycerol Biosynthesis TG(8:0/i-12:0/i-14:0) (SMP0102979, PW104019)

Organism: Mus musculus
Category: Metabolic
Propagated by homology from PW038439

## Summary
A triglyceride (TG, triacylglycerol, TAG, or triacylglyceride) is an ester derived from glycerol and three fatty acids. Triglycerides are the main constituents of body fat in humans and other animals, as well as vegetable fat. They are also present in the blood to enable the bidirectional transference of adipose fat and blood glucose from the liver, and are a major component of human skin oils (Wikipedia). De novo biosynthesis of triglycerides is also known as the phosphatidic acid pathway, and it is mainly associated with the liver and adipose tissue. All membrane-localized enzymes are coloured dark green in the image. First, dihydroxyacetone phosphate (or glycerone phosphate) from glycolysis is used by the cytosolic enzyme glycerol-3-phosphate dehydrogenase [NAD(+)] to synthesize sn-glycerol 3-phosphate. Second, the mitochondrial outer membrane enzyme glycerol-3-phosphate acyltransferase esterifies an acyl-group to the sn-1 position of sn-glycerol 3-phosphate to form 1-acyl-sn-glycerol 3-phosphate (lysophosphatidic acid or LPA). The next three steps are localized to the endoplasmic reticulum membrane. The enzyme 1-acyl-sn-glycerol-3-phosphate acyltransferase converts LPA into phosphatidic acid (1,2-diacyl-sn-glycerol 3-phosphate) by esterifying an acyl-group to the sn-2 position of the glycerol backbone. Next, magnesium-dependent phosphatidate phosphatase catalyzes the conversion of phosphatidic acid into diacylglycerol. Last, the enzyme diacylglycerol O-acyltransferase synthesizes triacylglycerol from diacylglycerol and a fatty acyl-CoA.

## Reactions
1. NADH + Dihydroxyacetone phosphate + Hydrogen Ion => NAD + Glycerol 3-phosphate; catalyst: Glycerol-3-phosphate dehydrogenase [NAD(+)], cytoplasmic (Gpd1)
2. Octanoyl-CoA + Glycerol 3-phosphate => Coenzyme A + LPA(8:0/0:0); catalyst: Glycerol-3-phosphate acyltransferase 1, mitochondrial (Gpam)
3. Transport: LPA(8:0/0:0) [Mitochondrial Outer Membrane] => LPA(8:0/0:0) [Endoplasmic Reticulum Membrane]
4. LPA(8:0/0:0) + Isododecanoyl-CoA => Coenzyme A + PA(8:0/i-12:0); catalyst: 1-acyl-sn-glycerol-3-phosphate acyltransferase beta (Agpat2)
5. Water + PA(8:0/i-12:0) => DG(8:0/i-12:0/0:0) + Phosphate; catalyst: Phosphatidate phosphatase LPIN1 (Lpin1)
6. Isotetradecanoyl-CoA + DG(8:0/i-12:0/0:0) => Coenzyme A + TG(8:0/i-12:0/i-14:0); catalyst: Diacylglycerol O-acyltransferase 1 (Dgat1)

## Linked pathways
Glycolysis via Dihydroxyacetone phosphate

## Proteins
Diacylglycerol O-acyltransferase 1 (Dgat1, Q9Z2A7); Glycerol-3-phosphate acyltransferase 1, mitochondrial (Gpam, Q61586); Phosphatidate phosphatase LPIN1 (Lpin1, Q91ZP3); 1-acyl-sn-glycerol-3-phosphate acyltransferase beta (Agpat2, Q8K3K7); Glycerol-3-phosphate dehydrogenase [NAD(+)], cytoplasmic (Gpd1, P13707)

## Metabolites
Coenzyme A; DG(8:0/i-12:0/0:0); Dihydroxyacetone phosphate; Glycerol 3-phosphate; Hydrogen Ion; Isododecanoyl-CoA; Isotetradecanoyl-CoA; LPA(8:0/0:0); NAD; NADH; Octanoyl-CoA; PA(8:0/i-12:0); Phosphate; TG(8:0/i-12:0/i-14:0); Water

## References
PMID 8944226